SR_BR (itsamit/BovineGut): Glycerolipid metabolism
Organism: an organism or community that the file does not name
4 reactions and 5 genes.
The model file names no subsystems; reactions are grouped by the subsystem or pathway that their identifiers have in BiGG, VMH, KEGG or MetaCyc, so a group may be only a fragment of its pathway.

- ATP + Glycerol <=> ADP + H+ + Glycerol-3-phosphate in the c0sr. ATP:glycerol 3-phosphotransferase (EC 2.7.1.30), encoded by fig|6666666.1104745.peg.2674 or fig|6666666.1104745.peg.2679.
- NAD + Glycerol <=> NADH + H+ + D-Glyceraldehyde in the c0sr. Glycerol:NAD+ oxidoreductase (EC 1.1.1.-, 1.1.1.1, 1.1.1.21), encoded by fig|6666666.1104745.peg.243.
- DGDG + H2O <=> MGDG + Galactose in the c0sr. Digalactosyl-diacylglycerol galactohydrolase (EC 3.2.1.22), encoded by fig|6666666.1104745.peg.213.
- NAD + Glycerol <=> NADH + H+ + D-Glyceraldehyde in the c0br. Glycerol:NAD+ oxidoreductase (EC 1.1.1.-, 1.1.1.1, 1.1.1.21), encoded by fig|6666666.1104739.peg.953.

Genes: fig|6666666.1104745.peg.2674, fig|6666666.1104745.peg.2679, fig|6666666.1104745.peg.243, fig|6666666.1104745.peg.213, fig|6666666.1104739.peg.953